1309.182 (emmamglass/ProbioticsAndWomensHealth): Tryptophan metabolism
Organism: Streptococcus mutans
5 reactions and 6 genes.
The model file names no subsystems; reactions are grouped by the subsystem or pathway that their identifiers have in BiGG, VMH, KEGG or MetaCyc, so a group may be only a fragment of its pathway.
The model names genes by KEGG entries, such as mmai:sS8_3505. These are probably homologs, not this organism's own genes.

- N-Formylkynurenine + H2O <=> Formate + L-Kynurenine + H+ in the cytosol. Arylformamidase (EC 3.5.1.9), encoded by smu:SMU_1172c.
- 5-Hydroxy-N-formylkynurenine + H2O <=> 5-Hydroxykynurenine + Formate + H+ in the cytosol. Aryl-formylamine amidohydrolase (EC 3.5.1.9), encoded by smu:SMU_1172c.
- Formylanthranilate + H2O <=> Formate + H+ + Anthranilate in the cytosol. N-Formylanthranilate amidohydrolase (EC 3.5.1.9), encoded by smu:SMU_1172c.
- o-Aminomuconate + H2O => 4-Oxalocrotonate + NH3 in the cytosol. 2-Aminomuconate Aminohydrolase (EC 3.5.99.5), encoded by mmai:sS8_3505.
- Indole-3-acetamide + H2O => Indoleacetate + NH3 in the cytosol. Indole Acetamide Hydrolase (EC 3.5.1.4), encoded by smut:SMUGS5_05405 or lagg:B0E33_10030 or vei:Veis_0353 or fbt:D770_25305.